P1_G12 (Mvgnu/glyclact): Valine, leucine, and isoleucine metabolism
Organism: an organism or community that the file does not name
18 reactions and 22 genes.
The model file names no subsystems; reactions are grouped by the subsystem or pathway that their identifiers have in BiGG, VMH, KEGG or MetaCyc, so a group may be only a fragment of its pathway.

1. Dihydroxy-acid dehydratase (2,3-dihydroxy-3-methylbutanoate), EC 4.2.1.9
   (R)-2,3-Dihydroxy-3-methylbutanoate => 3-Methyl-2-oxobutanoate + H2O  (cytosol)
   Genes: KJGGLKMO_04602

2. 2-isopropylmalate synthase, EC 2.3.3.13
   3-Methyl-2-oxobutanoate + Acetyl-CoA + H2O => 3-Carboxy-3-hydroxy-4-methylpentanoate + CoA + H+  (cytosol)
   Genes: KJGGLKMO_03498

3. 2-isopropylmalate hydratase, EC 4.2.1.33
   2-Isopropylmaleate + H2O <=> 3-Carboxy-3-hydroxy-4-methylpentanoate  (cytosol)
   Genes: KJGGLKMO_03500 and KJGGLKMO_03501

4. Valine transaminase, EC 2.6.1.42, 2.6.1.6
   2-Oxoglutarate + L-Valine <=> 3-Methyl-2-oxobutanoate + L-Glutamate  (cytosol)
   Genes: KJGGLKMO_04601

5. Valine-pyruvate aminotransferase, EC 2.6.1.66
   3-Methyl-2-oxobutanoate + L-Alanine <=> Pyruvate + L-Valine  (cytosol)
   Genes: KJGGLKMO_02759 or KJGGLKMO_03637

6. 2-aceto-2-hydroxybutanoate synthase, EC 2.2.1.6
   2-Oxobutanoate + H+ + Pyruvate => (S)-2-Aceto-2-hydroxybutanoate + CO2  (cytosol)
   Genes: (KJGGLKMO_02617 and KJGGLKMO_02618) or (KJGGLKMO_03494 and KJGGLKMO_03495) or (KJGGLKMO_04599 and KJGGLKMO_04600)

7. Ketol-acid reductoisomerase (2-Acetolactate), EC 1.1.1.86
   (S)-2-Aceto-2-hydroxybutanoate + H+ + NADPH <=> (R)-2,3-Dihydroxy-3-methylpentanoate + NADP+  (cytosol)
   Genes: KJGGLKMO_04606

8. Dihydroxy-acid dehydratase (2,3-dihydroxy-3-methylpentanoate), EC 4.2.1.9
   (R)-2,3-Dihydroxy-3-methylpentanoate => (S)-3-Methyl-2-oxopentanoate + H2O  (cytosol)
   Genes: KJGGLKMO_04602

9. Isoleucine transaminase, EC 2.6.1.42
   2-Oxoglutarate + L-Isoleucine <=> (S)-3-Methyl-2-oxopentanoate + L-Glutamate  (cytosol)
   Genes: KJGGLKMO_04601

10. Leucine transaminase (irreversible), EC 2.6.1.42, 2.6.1.6, 2.6.1.67
   4-Methyl-2-oxopentanoate + L-Glutamate => 2-Oxoglutarate + L-Leucine  (cytosol)
   Genes: KJGGLKMO_04259 or KJGGLKMO_04601

11. Acetolactate synthase, EC 2.2.1.6
   H+ + 2 Pyruvate => (S)-2-Acetolactate + CO2  (cytosol)
   Genes: KJGGLKMO_04599 or (KJGGLKMO_02617 and KJGGLKMO_02618) or (KJGGLKMO_03494 and KJGGLKMO_03495) or (KJGGLKMO_04599 and KJGGLKMO_04600)

12. Ketol-acid reductoisomerase (2,3-dihydroxy-3-methylbutanoate), EC 1.1.1.383, 1.1.1.86
   (R)-2,3-Dihydroxy-3-methylbutanoate + NADP+ <=> (S)-2-Acetolactate + H+ + NADPH  (cytosol)
   Genes: KJGGLKMO_04606

13. 3-isopropylmalate dehydrogenase, EC 1.1.1.85
   3-Carboxy-2-hydroxy-4-methylpentanoate + NAD+ => 3-Carboxy-4-methyl-2-oxopentanoate + H+ + NADH  (cytosol)
   Genes: KJGGLKMO_00911 or KJGGLKMO_03499

14. 2-Oxo-4-methyl-3-carboxypentanoate decarboxylation, EC 1.1.1.85
   3-Carboxy-4-methyl-2-oxopentanoate + H+ => 4-Methyl-2-oxopentanoate + CO2  (cytosol)
   Genes: KJGGLKMO_03499 (can also be spontaneous)

15. 3-isopropylmalate dehydratase, EC 4.2.1.33
   3-Carboxy-2-hydroxy-4-methylpentanoate <=> 2-Isopropylmaleate + H2O  (cytosol)
   Genes: KJGGLKMO_03500 and KJGGLKMO_03501

16. Methylmalonate semialdehyde dehydrogenase, EC 1.2.1.27
   2-Methyl-3-oxopropanoate + CoA + NAD+ => CO2 + NADH + Propanoyl-CoA  (cytosol)

17. L-threonine deaminase, EC 4.3.1.19
   L-Threonine => 2-Oxobutanoate + Ammonium  (cytosol)
   Genes: KJGGLKMO_00426 or KJGGLKMO_00922 or KJGGLKMO_02204 or KJGGLKMO_02539 or KJGGLKMO_04603

18. Isoleucine biosynthesi step i
   2-Oxobutanoate + Hydroxy ethyl Thiamin diphosphate => (S)-2-Aceto-2-hydroxybutanoate + Thiamine diphosphate  (cytosol)
   Genes: KJGGLKMO_04599 or (KJGGLKMO_02617 and KJGGLKMO_02618) or (KJGGLKMO_03494 and KJGGLKMO_03495)